A KEGG organism pathway
Organism: Cyanobacterium sp. DS4 (Prokaryotes > Bacteria > Cyanobacteriota > Cyanobacterium)
Genes are placed on KEGG's reference pathway by orthology. The organism may not use every step.
Only part of this genome's gene assignments is listed here.

Reactions
* L-Alanine <=> D-Alanine (R00401, EC 5.1.1.1). Catalysed by alanine racemase: alr (Dongsha4_05670).
* D-Glutamine => D-Glutamate. D-Glutamine + H2O <=> D-Glutamate + Ammonia (R01579, EC 3.5.1.2). Catalysed by phosphoribosylformylglycinamidine synthase subunit PurQ / glutaminase: purQ (Dongsha4_18410).
* D-Glutamate => UDP-N-acetylmuramoyl-L-alanyl-D-glutamate. ATP + UDP-N-acetylmuramoyl-L-alanine + D-Glutamate <=> ADP + Orthophosphate + UDP-N-acetylmuramoyl-L-alanyl-D-glutamate (R02783, EC 6.3.2.9). Catalysed by UDP-N-acetylmuramoylalanine--D-glutamate ligase: murD (Dongsha4_01080).
* L-Glutamate <=> D-Glutamate (R00260, EC 5.1.1.3). Catalysed by glutamate racemase: murI (Dongsha4_01650).
* LL-2,6-Diaminoheptanedioate <=> meso-2,6-Diaminoheptanedioate (R02735, EC 5.1.1.7). Catalysed by diaminopimelate epimerase: dapF (Dongsha4_08105).
* meso-2,6-Diaminoheptanedioate => L-Lysine. meso-2,6-Diaminoheptanedioate <=> L-Lysine + CO2 (R00451, EC 4.1.1.20). Catalysed by diaminopimelate decarboxylase: lysA (Dongsha4_05765).

This pathway is D-Amino acid metabolism - Cyanobacterium sp. DS4.
KEGG pathway cyd00470
Class: Metabolism > Metabolism of other amino acids
